Lipoic acid metabolism in Homo sapiens
Subsystem of blankName (QuantitativeBiology/ai-hackathon-humangem), a genome-scale metabolic model of Homo sapiens. It holds 4 reactions and 3 genes.

1. MAR06397, EC 1.8.1.4
   H+ + lipoic acid + NADH <-> dihydrolipoate + NAD+  (cytosol)
   Genes: DLD

2. octanoyl-[acp]:protein N6-octanoyltransferase, EC 2.3.1.181
   apoA1 + octanoyl-[ACP] -> [ACP] + [protein]-N6-(octanoyl)lysine  (cytosol)
   Genes: LIPT2

3. [protein]-N6-(octanoyl)-L-lysine:an [Fe-S] cluster scaffold protein carrying a [4Fe-4S]2+ cluster sulfurtransferase, EC 2.8.1.8
   [protein]-N6-(octanoyl)lysine + 5 H+ + 7 NADPH + 2 PAPS + 2 SAM -> [protein]-N6-(lipoyl)lysine + 2 5-deoxyadenosine + 6 H2O + 2 methionine + 7 NADP+ + 2 PAP  (cytosol)
   Genes: LIAS

4. protein N6-(dihydrolipoyl)lysine:NAD+ oxidoreductase, EC 1.8.1.4
   [protein]-N6-(lipoyl)lysine + H+ + NADH <-> [protein]-N6-(dihydrolipoyl)lysine + NAD+  (cytosol)
   Genes: DLD